One subsystem of 2572075.3 (emmamglass/PATHGENN), a genome-scale metabolic model of Campylobacter jejuni: 3 reactions and 4 genes.
The model file names no subsystems; reactions are grouped by the subsystem or pathway that their identifiers have in BiGG, VMH, KEGG or MetaCyc, so a group may be only a fragment of its pathway.
Identifiers like cjb:BN148_0482 are KEGG genes, often of other species, which seem to stand in for this genome's matching genes.

- D-Altronate -> 2-keto-3-deoxygluconate + H2O in the cytosol. D-Altronate Hydro-Lyase (2-Dehydro-3-Deoxy-D-Gluconate-Forming) (EC 4.2.1.7), encoded by cjb:BN148_0482 or cjs:CJS3_0475.
- Glucose-1-phosphate + UTP <-> PPi + UDP-glucose in the cytosol. GALU (EC 2.7.7.9), encoded by cje:Cj1536c.
- 2-Dehydro-3-deoxy-D-xylonate <-> Pyruvate + Glycolaldehyde in the cytosol. 2-Dehydro-3-Deoxy-D-Pentonate Glycolaldehyde-Lyase (Pyruvate-Forming) (EC 4.1.2.28), encoded by pls:VT03_03445.

Genes: cjb:BN148_0482, cjs:CJS3_0475, cje:Cj1536c, pls:VT03_03445

Subsystem: Pentose and glucuronate interconversions